One subsystem of EMBL GEMs Lactobacillus animalis KCTC 3501 DSM 20602, a genome-scale metabolic model of Lactobacillus animalis KCTC 3501 DSM 20602: 9 reactions and 9 genes.
The model file names no subsystems; reactions are grouped by the subsystem or pathway that their identifiers have in BiGG, VMH, KEGG or MetaCyc, so a group may be only a fragment of its pathway.

1. 4-aminobutyrate transaminase, EC 2.6.1.19
   4-Aminobutanoate + 2-Oxoglutarate -> L-Glutamate + Succinic semialdehyde  (cytosol)
   Genes: WP_010688153.1

2. Glutamate 5-kinase, EC 2.7.2.11
   ATP + L-Glutamate -> ADP + L-Glutamate 5-phosphate  (cytosol)
   Genes: proB

3. Glutamate-5-semialdehyde dehydrogenase, EC 1.2.1.41
   L-Glutamate 5-phosphate + H+ + NADPH -> L-Glutamate 5-semialdehyde + NADP+ + Phosphate  (cytosol)
   Genes: WP_010690331.1

4. L-glutamate 5-semialdehyde dehydratase (spontaneous)
   L-Glutamate 5-semialdehyde -> 1-Pyrroline-5-carboxylate + H+ + H2O  (cytosol)
   Genes: none (spontaneous)

5. Pyrroline-5-carboxylate reductase, EC 1.5.1.2
   1-Pyrroline-5-carboxylate + 2 H+ + NADPH -> NADP+ + L-Proline  (cytosol)
   Genes: WP_010688549.1

6. Argininosuccinate synthase, EC 6.3.4.5
   L-Aspartate + ATP + L-Citrulline -> AMP + N(omega)-(L-Arginino)succinate + H+ + Diphosphate  (cytosol)
   Genes: GSR62_RS07005

7. Argininosuccinate lyase, EC 4.3.2.1
   N(omega)-(L-Arginino)succinate <-> L-Arginine + Fumarate  (cytosol)
   Genes: WP_010689698.1

8. Carbamoyl-phosphate synthase (glutamine-hydrolysing), EC 6.3.5.5
   2 ATP + L-Glutamine + H2O + Bicarbonate -> 2 ADP + Carbamoyl phosphate + L-Glutamate + 2 H+ + Phosphate  (cytosol)
   Genes: WP_010689072.1 and GSR62_RS04865

9. Ornithine Decarboxylase, EC 4.1.1.17
   H+ + Ornithine -> CO2 + Putrescine  (cytosol)
   Genes: WP_010688147.1

Subsystem: Arginine and proline metabolism